Inositol phosphate metabolism in an organism or community that the file does not name
Subsystem of SRR9206222.asm1 (Gibbons-Lab/2021_microbiome_course_data), a genome-scale metabolic model of an organism or community that the file does not name. It holds 3 reactions and 4 genes.
The model file names no subsystems; reactions are grouped by the subsystem or pathway that their identifiers have in BiGG, VMH, KEGG or MetaCyc, so a group may be only a fragment of its pathway.

1. Myo Inositol 1 phosphate synthase, EC 5.5.1.4
   D-Glucose 6-phosphate -> 1D-myo-Inositol 1-phosphate  (cytosol)
   Genes: k141_61_22 or k141_74_6

2. 1D-myo-inositol-3-phosphate lyase (isomerizing), EC 5.5.1.4
   D-Glucose 6-phosphate <-> 1D-myo-Inositol 3-phosphate  (cytosol)
   Genes: k141_61_22

3. 1D-myo-Inositol 3-phosphate phosphohydrolase, EC 3.1.3.25
   H2O + 1D-myo-Inositol 3-phosphate -> Myo-Inositol + Phosphate  (cytosol)
   Genes: k141_29_51 or k141_34_67

Genes: k141_61_22, k141_74_6, k141_29_51, k141_34_67